One subsystem of Gut microbiome atlas model msp_0732, a genome-scale metabolic model of Clostridiales bacterium CIM:MAG 442 (metagenomic species pangenome msp_0732): 11 reactions.
The model file names no subsystems; reactions are grouped by the subsystem or pathway that their identifiers have in BiGG, VMH, KEGG or MetaCyc, so a group may be only a fragment of its pathway.

1. L-Tyrosine:2-oxoglutarate aminotransferase, EC 2.6.1.1, 2.6.1.1, 2.6.1.9, 2.6.1.5, 2.6.1.57, 2.6.1.9
   2-Oxoglutarate + L-Tyrosine <=> L-Glutamate + p-hydroxyphenylpyruvate  (cytosol)

2. Chorismate hydroxymutase, EC 5.4.4.2, 5.4.99.6
   Chorismate <=> Isochorismate  (cytosol)

3. 2-octaprenyl-6-hydroxyphenol methylase, EC 2.1.1.64
   S-Adenosyl-L-methionine + 2-Octaprenyl-6-hydroxyphenol => S-Adenosyl-homocysteine + H+ + 2-Octaprenyl-6-methoxyphenol  (cytosol)

4. 3-demethylubiquinone-9 3-o-methyltransferase, EC 2.1.1.64
   S-Adenosyl-L-methionine + 2-Octaprenyl-3-methyl-5-hydroxy-6-methoxy-1,4-benzoquinone <=> S-Adenosyl-homocysteine + Ubiquinone-8  (cytosol)

5. S-adenosyl-L-methionine:3-polyprenylcatechol 1-O-methyltransferase, EC 2.1.1.-
   S-Adenosyl-L-methionine + 3-Polyprenylcatechol <=> S-Adenosyl-homocysteine + 2-Polyprenyl-6-methoxyphenol  (cytosol)

6. rxn03397, EC 2.1.1.-
   S-Adenosyl-L-methionine + 2-Octaprenyl-6-methoxy-1,4-benzoquinone => S-Adenosyl-homocysteine + H+ + 2-Octaprenyl-3-methyl-6-methoxy-1,4-benzoquinone  (cytosol)

7. rxn04674, EC 2.1.1.-
   S-Adenosyl-L-methionine + Demethylphylloquinone => S-Adenosyl-homocysteine + H+ + Vitamin K1  (cytosol)

8. S-adenosyl-L-methionine:gamma-tocopherol 5-O-methyltransferase, EC 2.1.1.95
   S-Adenosyl-L-methionine + gamma-Tocopherol => S-Adenosyl-homocysteine + H+ + Vitamin E  (cytosol)

9. s-adenosylmethione:2-demethylmenaquinol methyltransferase, EC 2.1.1.-
   S-Adenosyl-L-methionine + H+ + 2dmmq7 => S-Adenosyl-homocysteine + mql7  (cytosol)

10. rxn07335, EC 2.1.1.95
   S-Adenosyl-L-methionine + delta-Tocopherol => S-Adenosyl-homocysteine + H+ + beta-Tocopherol  (cytosol)

11. 2-succinyl-6-hydroxy-2,4-cyclohexadiene-1-carboxylate synthase, EC 4.2.99.20
   2-Succinyl-5-enolpyruvyl-6-hydroxy-3-cyclohexene-1-carboxylate => Pyruvate + SHCHC  (cytosol)

Subsystem: Ubiquinone and other terpenoid-quinone biosynthesis